MAG1 (Sahak212/metabolic_models): 3,8-divinyl-chlorophyllide a biosynthesis II (anaerobic)
Organism: an organism or community that the file does not name
6 reactions and 7 genes.

reaction | equation | compartment | EC | gene rule | PMID
rxn02288_c0: Uroporphyrinogen-III carboxy-lyase | 4 H+ + UroporphyrinogenIII → 4 CO2 + CoproporphyrinogenIII | cytosol | 4.1.1.37 | - | -
rxn04704_c0: coproporphyrinogen-III:S-adenosyl-L-methionine oxidoreductase(decarboxylating) | 2 S-Adenosyl-L-methionine + CoproporphyrinogenIII → 2 CO2 + 2 L-Methionine + ProtoporphyrinogenIX + 2 5'-Deoxyadenosine | cytosol | 1.3.98.3 | gnl_Prokka_MAG1_2_1278650_1277097 | -
rxn02733_c0: Magnesium-protoporphyrin IX chelatase | H2O + ATP + Protoporphyrin + Mg ⇌ 3 H+ + ADP + Phosphate + Mg-protoporphyrin IX | cytosol | 6.6.1.1 | gnl_Prokka_MAG1_2_1297278_1300649 and gnl_Prokka_MAG1_2_2057278_2056322 and (gnl_Prokka_MAG1_2_1181532_1180576 or gnl_Prokka_MAG1_2_2277579_2278532) | -
rxn02959_c0: S-adenosyl-L-methionine:magnesium-protoporphyrin-IX O-methyltransferase | S-Adenosyl-L-methionine + Mg-protoporphyrin IX ⇌ S-Adenosyl-homocysteine + Mg-Protoporphyrin IX 13-monomethyl ester | cytosol | 2.1.1.11 | - | -
rxn03384_c0: Uroporphyrinogen I carboxy-lyase | 4 H+ + UroporphyrinogenI → 4 CO2 + CoproporphyrinogenI | cytosol | 4.1.1.37 | - | -
rxn04160_c0: ATP-dependent ferredoxin:protochlorophyllide-a 7,8-oxidoreductase | 2 H2O + 2 ATP + Protochlorophyllide + 2 Reducedferredoxin → 2 ADP + 2 Phosphate + Chlorophyllide + 2 Oxidizedferredoxin | cytosol | 1.3.7.7 | gnl_Prokka_MAG1_2_1671265_1672377 and gnl_Prokka_MAG1_2_1667440_1668495 | -